One subsystem of Path2Models BMID000000141352, a genome-scale metabolic model of Eggerthella sp. (strain YY7918): 9 reactions and 6 genes.
The model assigns no subsystems; reactions are grouped by the KEGG pathway of their KEGG reaction, so a group may be only a fragment of its pathway. Arrows are two-way because the pipeline did not curate directions.

1. Biotinyl-5'-AMP:apo-[carboxylase] ligase (AMP-forming), EC 6.3.4.10, 6.3.4.11, 6.3.4.15, 6.3.4.9
   H(+) + AMP + Holo-[carboxylase] <-> biotinyl-5'-AMP + Apo-[carboxylase]  (intracellular)
   Genes: EGYY_02960

2. biotin:CoA ligase (AMP-forming), EC 6.2.1.11, 6.3.4.10, 6.3.4.11, 6.3.4.15, 6.3.4.9
   H(+) + ATP + biotin <-> diphosphate(3-) + biotinyl-5'-AMP  (intracellular)
   Genes: EGYY_02960

3. dethiobiotin:sulfur sulfurtransferase, EC 2.8.1.6
   2 H(+) + dethiobiotin(1-) + 2 S-adenosyl-L-methionine + 2 e(-) + a sulfur acceptor <-> biotin + 2 5'-deoxyadenosine + 2 L-methionine zwitterion  (intracellular)
   Genes: EGYY_15660

4. 3-hydroxyglutaryl-[acp]-methyl-ester:NADP+ oxidoreductase, EC 1.1.1.100
   H(+) + NADPH + 3-Ketoglutaryl-[acp] methyl ester <-> NADP(+) + 3-Hydroxyglutaryl-[acp] methyl ester  (intracellular)
   Genes: EGYY_04080 or EGYY_19600

5. 3-hydroxyglutaryl-[acp]-methyl-ester hydro-lyase, EC 4.2.1.59
   H2O + Enoylglutaryl-[acp] methyl ester <-> 3-Hydroxyglutaryl-[acp] methyl ester  (intracellular)
   Genes: EGYY_19580

6. 3-hydroxypimeloyl-[acp]-methyl-ester:NADP+ oxidoreductase, EC 1.1.1.100
   H(+) + NADPH + 3-Ketopimeloyl-[acp] methyl ester <-> NADP(+) + 3-Hydroxypimeloyl-[acp] methyl ester  (intracellular)
   Genes: EGYY_04080 or EGYY_19600

7. 3-hydroxypimeloyl-[acp]-methyl-ester hydro-lyase, EC 4.2.1.59
   H2O + Enoylpimeloyl-[acp] methyl ester <-> 3-Hydroxypimeloyl-[acp] methyl ester  (intracellular)
   Genes: EGYY_19580

8. glutaryl-[acp]-methyl-ester:malonyl-[acyl-carrier protein] C-acyltransferase (decarboxylating), EC 2.3.1.179, 2.3.1.41
   CO(2) + holo-[acyl-carrier protein] + 3-Ketopimeloyl-[acp] methyl ester <-> carboxyacetyl-[acyl-carrier protein] + Glutaryl-[acp] methyl ester  (intracellular)
   Genes: EGYY_19590

9. malonyl-[acyl-carrier protein]-methyl-ester:malonyl-[acyl-carrier protein] C-acyltransferase, EC 2.3.1.179, 2.3.1.41
   CO(2) + holo-[acyl-carrier protein] + 3-Ketoglutaryl-[acp] methyl ester <-> carboxyacetyl-[acyl-carrier protein] + Malonyl-[acp] methyl ester  (intracellular)
   Genes: EGYY_19590

Subsystem: Biotin metabolism